A KEGG organism pathway
Organism: Escherichia coli ATCC 8739 (Prokaryotes > Bacteria > Enterobacteria > Escherichia)
Derived from the reference map by orthology, which does not show that the pathway is active here.

[Reactions]
* Daidzin => Daidzein. Daidzin + H2O <=> Daidzein + beta-D-Glucose (R13051, EC 3.2.1.21). Catalysed by beta-glucosidase: EcolC_1515.
* Genistin => Genistein. Genistin + H2O <=> Genistein + beta-D-Glucose (R13052, EC 3.2.1.21). Catalysed by beta-glucosidase: EcolC_1515.
* Isoquercitrin => Quercetin. Isoquercitrin + H2O <=> Quercetin + beta-D-Glucose (R13065, EC 3.2.1.21). Catalysed by beta-glucosidase: EcolC_1515.
* Naringenin 7-O-beta-D-glucoside => Naringenin. Naringenin 7-O-beta-D-glucoside + H2O <=> Naringenin + beta-D-Glucose (R13081, EC 3.2.1.21). Catalysed by beta-glucosidase: EcolC_1515.

This pathway is Degradation of flavonoids - Escherichia coli ATCC 8739.
KEGG pathway ecl00946
Class: Metabolism > Biosynthesis of other secondary metabolites
